One subsystem of m9-EX_T4hcinnm_e:4.04Context_Model (extrevaro/e-merlin), a genome-scale metabolic model of Pseudomonas putida KT2440: 3 reactions and 2 genes.
The model file names no subsystems; reactions are grouped by the subsystem or pathway that their identifiers have in BiGG, VMH, KEGG or MetaCyc, so a group may be only a fragment of its pathway.

1. 2-C-methyl-D-erythritol 2,4-cyclodiphosphate synthase, EC 4.6.1.12
   2-phospho-4-(cytidine 5'-diphospho)-2-C-methyl-D-erythritol → 2-C-methyl-D-erythritol 2,4-cyclodiphosphate + CMP C9H12N3O8P  (cytosol)
   Genes: PP_1618

2. 2-C-methyl-D-erythritol 4-phosphate cytidylyltransferase
   2-C-methyl-D-erythritol 4-phosphate + CTP C9H12N3O14P3 → 4-(cytidine 5'-diphospho)-2-C-methyl-D-erythritol + Diphosphate  (cytosol)
   Genes: PP_1614

3. 2-C-methyl-D-erythritol 2,4-cyclodiphosphate synthase, EC 4.6.1.12
   2-phospho-4-(cytidine 5'-diphospho)-2-C-methyl-D-erythritol → 2-C-methyl-D-erythritol 2,4-cyclodiphosphate + CMP C9H12N3O8P  (cytosol)
   Genes: PP_1618

Genes: PP_1618, PP_1614

Subsystem: Cofactor and Prosthetic Group Biosynthesis, Terpenoid backbone biosynthesis